Pentose phosphate pathway in Acinetobacter baumannii strain 470.3358
Subsystem of iCN718 strain model 470.3358, a genome-scale metabolic model of Acinetobacter baumannii strain 470.3358. It holds 11 reactions and 11 genes.

1. Phosphopentomutase 2 (deoxyribose) (PPM2), EC 5.4.2.7
   2-Deoxy-D-ribose 1-phosphate ⇌ 2-Deoxy-D-ribose 5-phosphate  (cytosol)

2. Deoxyribose-phosphate aldolase (DRPA), EC 4.1.2.4
   2-Deoxy-D-ribose 5-phosphate → Acetaldehyde + Glyceraldehyde 3-phosphate  (cytosol)

3. Transketolase (TKT1), EC 2.2.1.1
   Alpha-D-Ribose 5-phosphate + D-Xylulose 5-phosphate ⇌ Glyceraldehyde 3-phosphate + Sedoheptulose 7-phosphate  (cytosol)
   Genes: ABAYE2116 or (ABAYE2823 and ABAYE2824)

4. Transketolase (TKT2), EC 2.2.1.1
   D-Erythrose 4-phosphate + D-Xylulose 5-phosphate ⇌ D-Fructose 6-phosphate + Glyceraldehyde 3-phosphate  (cytosol)
   Genes: ABAYE2116 or (ABAYE2823 and ABAYE2824)

5. Transaldolase (TALA), EC 2.2.1.2
   Glyceraldehyde 3-phosphate + Sedoheptulose 7-phosphate ⇌ D-Erythrose 4-phosphate + D-Fructose 6-phosphate  (cytosol)
   Genes: ABAYE1510

6. Gluconokinase (GNK), EC 2.7.1.12
   ATP C10H12N5O13P3 + D-Gluconate → 6-Phospho-D-gluconate + ADP C10H12N5O10P2 + H+  (cytosol)
   Genes: ABAYE3278

7. 6-phosphogluconate dehydratase (EDD), EC 4.2.1.12
   6-Phospho-D-gluconate → 2-Dehydro-3-deoxy-D-gluconate 6-phosphate + H2O  (cytosol)
   Genes: ABAYE3281

8. 2-dehydro-3-deoxy-phosphogluconate aldolase (EDA), EC 4.1.2.14, 4.1.2.55
   2-Dehydro-3-deoxy-D-gluconate 6-phosphate → Glyceraldehyde 3-phosphate + Pyruvate  (cytosol)
   Genes: ABAYE3280

9. Phosphopentomutase (PPM), EC 5.4.2, 5.4.2.2, 5.4.2.7
   Alpha-D-Ribose 1-phosphate ⇌ Alpha-D-Ribose 5-phosphate  (cytosol)
   Genes: ABAYE2928 or ABAYE3800

10. Ribose-5-phosphate isomerase (RPI), EC 5.3.1.6
   Alpha-D-Ribose 5-phosphate ⇌ D-Ribulose 5-phosphate  (cytosol)
   Genes: ABAYE1650

11. Ribulose 5-phosphate 3-epimerase (RPE), EC 5.1.3.1
   D-Ribulose 5-phosphate ⇌ D-Xylulose 5-phosphate  (cytosol)
   Genes: ABAYE3114